One subsystem of 1206730.4 (emmamglass/ProbioticsAndWomensHealth), a genome-scale metabolic model of Nocardia higoensis NBRC 100133: 21 reactions and 150 genes.
The model file names no subsystems; reactions are grouped by the subsystem or pathway that their identifiers have in BiGG, VMH, KEGG or MetaCyc, so a group may be only a fragment of its pathway.
Identifiers like nfa:NFA_5100 are KEGG genes, often of other species, which seem to stand in for this genome's matching genes.

1. (S)-3-Hydroxyisobutyryl-CoA hydro-lyase, EC 4.2.1.17
   Methacrylyl-CoA + H2O ⇌ (S)-3-Hydroxyisobutyryl-CoA  (cytosol)
   Genes: nfa:NFA_5100 or nca:Noca_0802 or nno:NONO_c43290 or nfr:ERS450000_03402 or mmi:MMAR_4758 or fal:FRAAL4766 or psim:KR76_22220 or nbr:O3I_040575 or nfa:NFA_3830 or rrz:CS378_17260 or nfa:NFA_2860 or mthn:4412656_03081 or sphr:BSY17_3460 or nfr:ERS450000_03436 or nfr:ERS450000_05626 or nfr:ERS450000_03074 or sct:SCAT_p0756 or nsl:BOX37_18470 or nfr:ERS450000_04885 or nfa:NFA_10390 or nfr:ERS450000_04545 or msao:MYCSP_03450 or bsol:FSW04_05600 or fre:Franean1_2724 or mva:Mvan_0915 or sok:D0B54_16600 or noz:DMB37_23820 or rcr:NCTC10994_00943 or dex:HWD60_13890 or amq:AMETH_1832 or nfr:ERS450000_03754 or rop:ROP_25300

2. Unsaturated Acyl-Coa Hydratase, EC 4.2.1.17
   2-methyl-3-hydroxy-butyryl-CoA ⇌ Tiglyl-CoA + H2O  (cytosol)
   Genes: nfa:NFA_5100 or nca:Noca_0802 or nno:NONO_c43290 or nfr:ERS450000_03402 or mmi:MMAR_4758 or fal:FRAAL4766 or psim:KR76_22220 or nbr:O3I_040575 or nfa:NFA_3830 or rrz:CS378_17260 or nfa:NFA_2860 or mthn:4412656_03081 or sphr:BSY17_3460 or nfr:ERS450000_03436 or nfr:ERS450000_05626 or nfr:ERS450000_03074 or sct:SCAT_p0756 or nsl:BOX37_18470 or nfr:ERS450000_04885 or nfa:NFA_10390 or nfr:ERS450000_04545 or msao:MYCSP_03450 or bsol:FSW04_05600 or fre:Franean1_2724 or mva:Mvan_0915 or sok:D0B54_16600 or noz:DMB37_23820 or rcr:NCTC10994_00943 or dex:HWD60_13890 or amq:AMETH_1832 or nfr:ERS450000_03754 or rop:ROP_25300

3. Isovaleryl-Coa Dehydrogenase, EC 1.3.8.4, 1.3.99.10, 1.3.99.3
   Isovaleryl-CoA + FAD ⇌ FADH2 + Dimethylacryloyl-CoA  (cytosol)
   Genes: nfr:ERS450000_04541 or nfa:NFA_22380 or gru:GCWB2_06285 or cub:BJK06_16060 or gor:KTR9_2786 or rhf:EUB48_08785 or roa:Pd630_LPD06038 or rhod:AOT96_20875 or rpc:RPC_2197 or rpa:RPA1710 or bic:LMTR13_05485 or nca:Noca_4130 or fal:FRAAL2621 or boz:DBV39_08730 or nfa:NFA_4420 or bsd:BLASA_4879 or eke:EK0264_09235 or rpa:RPA4798 or sbf:JCM31447_01240 or nfa:NFA_22680 or rha:RHA1_ro10306 or noz:DMB37_38085 or hla:Hlac_1318 or gor:KTR9_0548 or fre:Franean1_4497 or rpe:RPE_3823 or nah:F5544_20640 or actw:F7P10_09485 or hsl:OE_2710F or msm:MSMEG_2878 or mxe:MYXE_10820 or nno:NONO_c50960 or bxe:Bxe_C0702 or rpt:Rpal_1908 or nfa:NFA_700 or mtuc:J113_21320 or psee:FRP1_20730 or gta:BCM27_19030 or reh:H16_B0722 or mmae:MMARE11_37890 or rpa:RPA1709 or psey:GU243_03785 or nfa:NFA_25560 or nno:NONO_c43110 or gom:D7316_00141 or nfr:ERS450000_05563 or rme:Rmet_4575 or mmc:Mmcs_1503 or sand:H3309_14440 or rpa:RPA4799 or nfr:ERS450000_05438 or rca:Rcas_1889 or rhw:BFN03_08185

4. Enoyl-Coa Hydratase, 3-Hydroxyisovaleryl-Coa Forming, EC 4.2.1.17
   Dimethylacryloyl-CoA + H2O ⇌ 3-Hydroxyisovaleryl-CoA  (cytosol)
   Genes: nfa:NFA_5100 or nca:Noca_0802 or nno:NONO_c43290 or nfr:ERS450000_03402 or mmi:MMAR_4758 or fal:FRAAL4766 or psim:KR76_22220 or nbr:O3I_040575 or nfa:NFA_3830 or rrz:CS378_17260 or nfa:NFA_2860 or mthn:4412656_03081 or sphr:BSY17_3460 or nfr:ERS450000_03436 or nfr:ERS450000_05626 or nfr:ERS450000_03074 or sct:SCAT_p0756 or nsl:BOX37_18470 or nfr:ERS450000_04885 or nfa:NFA_10390 or nfr:ERS450000_04545 or msao:MYCSP_03450 or bsol:FSW04_05600 or fre:Franean1_2724 or mva:Mvan_0915 or sok:D0B54_16600 or noz:DMB37_23820 or rcr:NCTC10994_00943 or dex:HWD60_13890 or amq:AMETH_1832 or nfr:ERS450000_03754 or rop:ROP_25300

5. Beta-Methylcrotonyl-Coa Carboxylase, EC 6.4.1.4
   ATP + H2CO3 + Dimethylacryloyl-CoA → 3-Methylglutaconyl-CoA + ADP + Phosphate + H+  (cytosol)
   Genes: nfa:NFA_50370 or pbf:CFX0092_A2467

6. 3-Hydroxy-2-methylpropanoate:NAD+ oxidoreductase, EC 1.1.1.31, 1.1.1.35
   (2R)-3-hydroxy-2-methylpropanoate + NAD ⇌ (2S)-2-methyl-3-oxopropanoate + NADH + H+  (cytosol)
   Genes: nen:NCHU2750_39990 or slau:SLA_6496 or nfa:NFA_2860 or aer:AERYTH_03730 or blut:EW640_11700 or nfa:NFA_46610 or nfa:NFA_10400 or cmc:CMN_00436 or mva:Mvan_0915 or tbi:Tbis_2099 or pnp:IJ22_04600 or nsl:BOX37_18270 or rop:ROP_25300 or mnv:MNVI_09630

7. Methylmalonate-Semialdehyde Dehydrogenase (Acylating), EC 1.2.1.27
   NAD + CoA + (2S)-2-methyl-3-oxopropanoate ⇌ NADH + CO2 + Propionyl-CoA  (cytosol)
   Genes: nbr:O3I_006095

8. Acetyl-Coa C-Acyltransferase, EC 2.3.1.16, 2.3.1.9
   2-Methylacetoacetyl-CoA + CoA ⇌ Acetyl-CoA + Propionyl-CoA  (cytosol)
   Genes: rrt:4535765_04346 or nno:NONO_c43390 or gom:D7316_03223 or shy:SHJG_1758 or nfr:ERS450000_04317 or amd:AMED_3855 or rhs:A3Q41_02354 or sle:sle_61190 or nfr:ERS450000_05583 or fri:FraEuI1c_5285 or daer:H9K75_16900

9. Propionyl-Coa Carboxylase, EC 6.4.1.3
   ATP + Propionyl-CoA + H2CO3 → D-methylmalonyl-CoA + ADP + Phosphate + H+  (cytosol)
   Genes: nfa:NFA_16180 or nfr:ERS450000_04853 or nfa:NFA_53290 or cdh:CDB402_2049 or abai:IMCC26256_11171 or nfa:NFA_9890 or nfa:NFA_9940 or sclf:BB341_09560

10. Methylmalonyl-Coa Epimerase, EC 5.1.99.1
   L-methylmalonyl-CoA ⇌ D-methylmalonyl-CoA  (cytosol)
   Genes: erz:ER308_05845 or nfr:ERS450000_03037

11. (R)-Methylmalonyl-Coa Coa-Carbonylmutase, EC 5.4.99.2
   L-methylmalonyl-CoA ⇌ Succinyl-CoA  (cytosol)
   Genes: mmc:Mmcs_3825 or nfa:NFA_34660 or nfa:NFA_34670 or rrt:4535765_04392 or pfla:Pflav_041560

12. (2S,3S)-3-hydroxy-2-methylbutanoyl-CoA:NAD+ oxidoreductase, EC 1.1.1.178, 1.1.1.35
   NAD + 2-methyl-3-hydroxy-butyryl-CoA ⇌ NADH + H+ + 2-Methylacetoacetyl-CoA  (cytosol)
   Genes: apac:S7S_05705 or bhk:B4U37_08440 or sale:EPH95_16455 or nfa:NFA_2860 or mva:Mvan_0915 or rop:ROP_25300 or slp:Slip_1987

13. Valine Transaminase, EC 2.6.1.42, 2.6.1.6
   2-Oxoglutarate + L-Valine ⇌ L-Glutamate + 3-Methyl-2-oxobutanoate  (cytosol)
   Genes: nfa:NFA_16970 or nfa:NFA_3220

14. Isoleucine Transaminase, EC 2.6.1.42
   L-Isoleucine + 2-Oxoglutarate ⇌ L-Glutamate + 3MOP  (cytosol)
   Genes: nfa:NFA_16970 or nfa:NFA_3220

15. BRANCHED-CHAINAMINOTRANSFERLEU-RXN, EC 2.6.1.42, 2.6.1.6, 2.6.1.67
   L-Leucine + 2-Oxoglutarate ⇌ L-Glutamate + 4MOP  (cytosol)
   Genes: nfa:NFA_16970 or nfa:NFA_3220

16. L-3-Amino-isobutanoate:2-oxoglutarate aminotransferase, EC 2.6.1.22
   2-Oxoglutarate + L-3-Amino-isobutyrate ⇌ L-Glutamate + 3-Oxo-2-methylpropanoate  (cytosol)
   Genes: nah:F5544_17700

17. (S)-Methylmalonate semialdehyde:NAD+ oxidoreductase, EC 1.2.1.3
   3-Oxo-2-methylpropanoate + H2O + NAD ⇌ Methylmalonate + NADH + 2 H+  (cytosol)
   Genes: gor:KTR9_2839 or satk:SA2016_3865 or nfa:NFA_46630 or tfu:Tfu_0744 or nsl:BOX37_18225 or nfa:NFA_9820 or mter:4434518_02943 or actw:F7P10_38390 or nfr:ERS450000_04384 or sqz:FQU76_02815 or rav:AAT18_05545 or sld:T261_0279 or gta:BCM27_18990 or mpa:MAP_0755 or gom:D7316_03234

18. 3-methyl-2-oxobutanoate dehydrogenase, 4-Methyl-2-oxopentanoate transforming, EC 1.2.4.4
   4MOP + TPP + H+ ⇌ 3-Methyl-1-hydroxybutyl-TPP + CO2  (cytosol)
   Genes: sfc:Spiaf_2502 or sta:STHERM_c19760 or nfa:NFA_35780

19. 3-methyl-2-oxobutanoate dehydrogenase, 3-Methyl-2-oxopentanoate transforming, EC 1.2.4.4
   3MOP + TPP + H+ ⇌ 2-Methyl-1-hydroxybutyl-TPP + CO2  (cytosol)
   Genes: sfc:Spiaf_2502 or sta:STHERM_c19760 or nfa:NFA_35780

20. 3-methyl-2-oxobutanoate dehydrogenase, EC 1.2.4.4
   TPP + H+ + 3-Methyl-2-oxobutanoate ⇌ CO2 + 2-Methyl-1-hydroxypropyl-TPP  (cytosol)
   Genes: sfc:Spiaf_2502 or sta:STHERM_c19760 or nfa:NFA_35780

21. 3-methyl-2-oxobutanoate dehydrogenase, 2-Methyl-1-hydroxypropyl-ThPP transforming, EC 1.2.4.4
   2-Methyl-1-hydroxypropyl-TPP + Lipoamide ⇌ TPP + S-(2-Methylpropionyl)-dihydrolipoamide  (cytosol)
   Genes: sfc:Spiaf_2502 or sta:STHERM_c19760 or nfa:NFA_35780

Subsystem: Valine, leucine and isoleucine degradation